Sporosarcina_sp_MAG_02_testmultiplegenomes (TheMEMOLab/SalmonMicrobialGenomeAtlas_SMGA): Pyrimidine catabolism
Organism: an organism or community that the file does not name
13 reactions and 7 genes.

1. ATP:2-deoxy-5-hydroxymethylcytidine-5-diphosphate phosphotransferase
   2-Deoxy-5-hydroxymethylcytidine-5-diphosphate + ATP <=> 2-Deoxy-5-hydroxymethylcytidine-5-triphosphate + ADP  (cytosol)
   Genes: Sporosarcina_sp._MAG_02__testmultiplegenomes.RAST.CDS.1638

2. 5-Nucleotidase (dUMP), EC 3.1.3.5, 3.1.3.89
   dUMP + H2O => Deoxyuridine + phosphate  (cytosol)
   Genes: Sporosarcina_sp._MAG_02__testmultiplegenomes.RAST.CDS.1552 or Sporosarcina_sp._MAG_02__testmultiplegenomes.RAST.CDS.384

3. 5-Nucleotidase (CMP), EC 3.1.3.5, 3.1.3.91
   CMP + H2O => Cytidine + phosphate  (cytosol)
   Genes: Sporosarcina_sp._MAG_02__testmultiplegenomes.RAST.CDS.384 or Sporosarcina_sp._MAG_02__testmultiplegenomes.RAST.CDS.1552

4. Cytidine Deaminase, EC 3.5.4.5
   Cytidine + H2O + H+ => Ammonium + Uridine  (cytosol)
   Genes: Sporosarcina_sp._MAG_02__testmultiplegenomes.RAST.CDS.2116

5. Pyrimidine-Nucleoside Phosphorylase (Uracil), EC 2.4.2.2, 2.4.2.3
   phosphate + Uridine <=> alpha-D-Ribose 1-phosphate + uracil  (cytosol)
   Genes: Sporosarcina_sp._MAG_02__testmultiplegenomes.RAST.CDS.601

6. pyrimidine nucleoside phosphorylase cytosine
   cytosine + alpha-D-Ribose 1-phosphate <=> Cytidine + phosphate  (cytosol)
   Genes: Sporosarcina_sp._MAG_02__testmultiplegenomes.RAST.CDS.601

7. 5-Nucleotidase (dTMP), EC 3.1.3.35, 3.1.3.5, 3.1.3.89
   dTMP + H2O => phosphate + Thymidine  (cytosol)
   Genes: Sporosarcina_sp._MAG_02__testmultiplegenomes.RAST.CDS.1552 or Sporosarcina_sp._MAG_02__testmultiplegenomes.RAST.CDS.384

8. Thymidine Phosphorylase, EC 2.4.2.2, 2.4.2.4
   phosphate + Thymidine <=> 2-Deoxy-D-ribose 1-phosphate + Thymine  (cytosol)
   Genes: Sporosarcina_sp._MAG_02__testmultiplegenomes.RAST.CDS.601

9. P1,P4-Bis(5-nucleosyl)-tetraphosphate nucleotidohydrolase
   H2O + P1,P4-Bis(5-uridyl) tetraphosphate; UppppU <=> 2 H+ + UMP + UTP  (cytosol)
   Genes: Sporosarcina_sp._MAG_02__testmultiplegenomes.RAST.CDS.2297

10. 5-Nucleotidase (UMP), EC 3.1.3.5
   H2O + UMP => phosphate + Uridine  (cytosol)
   Genes: Sporosarcina_sp._MAG_02__testmultiplegenomes.RAST.CDS.384 or Sporosarcina_sp._MAG_02__testmultiplegenomes.RAST.CDS.1552

11. Deoxycytidine Deaminase, EC 3.5.4.5
   Deoxycytidine + H2O + H+ => Deoxyuridine + Ammonium  (cytosol)
   Genes: Sporosarcina_sp._MAG_02__testmultiplegenomes.RAST.CDS.2116

12. 5-Nucleotidase (dCMP), EC 3.1.3.5, 3.1.3.89
   dCMP + H2O => Deoxycytidine + phosphate  (cytosol)
   Genes: Sporosarcina_sp._MAG_02__testmultiplegenomes.RAST.CDS.384 or Sporosarcina_sp._MAG_02__testmultiplegenomes.RAST.CDS.1552

13. ATP:Deoxycitidine 5-Phosphotransferase
   ATP + Deoxycytidine => ADP + dCMP + H+  (cytosol)
   Genes: Sporosarcina_sp._MAG_02__testmultiplegenomes.RAST.CDS.1559

Genes: Sporosarcina_sp._MAG_02__testmultiplegenomes.RAST.CDS.1638, Sporosarcina_sp._MAG_02__testmultiplegenomes.RAST.CDS.2116, Sporosarcina_sp._MAG_02__testmultiplegenomes.RAST.CDS.1552, Sporosarcina_sp._MAG_02__testmultiplegenomes.RAST.CDS.384, Sporosarcina_sp._MAG_02__testmultiplegenomes.RAST.CDS.601, Sporosarcina_sp._MAG_02__testmultiplegenomes.RAST.CDS.2297, Sporosarcina_sp._MAG_02__testmultiplegenomes.RAST.CDS.1559